One subsystem of Path2Models BMID000000140250, a genome-scale metabolic model of Bacillus anthracis str. Sterne: 27 reactions and 26 genes.
The model assigns no subsystems; reactions are grouped by the KEGG pathway of their KEGG reaction, so a group may be only a fragment of its pathway. Arrows are two-way because the pipeline did not curate directions.

1. dihydrofolate:NAD+ oxidoreductase, EC 1.5.1.3
   H(+) + NADH(2-) + folate <-> dihydrofolate(2-) + NAD(+)  (intracellular)
   Genes: BAS2083

2. 5,6,7,8-tetrahydrofolate:NAD+ oxidoreductase, EC 1.5.1.3
   H(+) + NADH(2-) + dihydrofolate(2-) <-> (6S)-5,6,7,8-tetrahydrofolate + NAD(+)  (intracellular)
   Genes: BAS2083

3. 5,6,7,8-tetrahydrofolate:NAD+ oxidoreductase, EC 1.5.1.3
   2 H(+) + 2 NADH(2-) + folate <-> (6S)-5,6,7,8-tetrahydrofolate + 2 NAD(+)  (intracellular)
   Genes: BAS2083

4. 5,6,7,8-tetrahydrofolate:NADP+ oxidoreductase, EC 1.5.1.3
   H(+) + dihydrofolate(2-) + NADPH <-> NADP(+) + (6S)-5,6,7,8-tetrahydrofolate  (intracellular)
   Genes: BAS2083

5. dihydrofolate:NADP+ oxidoreductase, EC 1.5.1.3
   H(+) + NADPH + folate <-> dihydrofolate(2-) + NADP(+)  (intracellular)
   Genes: BAS2083

6. 7,8-dihydropteroate:L-glutamate ligase (ADP-forming), EC 6.3.2.12, 6.3.2.17
   H(+) + dihydrofolate(2-) + ADP + phosphate <-> ATP + L-glutamate + 7,8-dihydropteroate  (intracellular)
   Genes: BAS4354

7. 2-amino-4-hydroxy-6-hydroxymethyl-7,8-dihydropteridine-diphosphate:4-aminobenzoate 2-amino-4-hydroxydihydropteridine-6-methenyltransferase, EC 2.5.1.15
   2-Amino-4-hydroxy-6-hydroxymethyl-7,8-dihydropteridine diphosphate + 4-aminobenzoate <-> diphosphate(3-) + 7,8-dihydropteroate  (intracellular)
   Genes: BAS0071

8. 2-amino-4-hydroxy-6-hydroxymethyl-7,8-dihydropteridine:4-aminobenzoate 2-amino-4-hydroxydihydropteridine-6-methenyltransferase, EC 2.5.1.15
   H2O + 7,8-dihydropteroate <-> 4-aminobenzoate + 2-amino-6-(hydroxymethyl)-7,8-dihydropteridin-4-ol  (intracellular)
   Genes: BAS0071

9. ATP:2-amino-4-hydroxy-6-hydroxymethyl-7,8-dihydropteridine 6'-pyrophosphotransferase, EC 2.7.6.3
   H(+) + 2-Amino-4-hydroxy-6-hydroxymethyl-7,8-dihydropteridine diphosphate + AMP <-> ATP + 2-amino-6-(hydroxymethyl)-7,8-dihydropteridin-4-ol  (intracellular)
   Genes: BAS0073

10. 2-amino-4-hydroxy-6-(D-erythro-1,2,3-trihydroxypropyl)-7,8-dihydropteridine glycolaldehyde-lyase, EC 4.1.2.25
   7,8-dihydroneopterin <-> glycolaldehyde + 2-amino-6-(hydroxymethyl)-7,8-dihydropteridin-4-ol  (intracellular)
   Genes: BAS0072

11. 4-amino-4-deoxychorismate pyruvate-lyase, EC 4.1.3.38
   H(+) + pyruvate + 4-aminobenzoate <-> 4-amino-4-deoxychorismate(1-)  (intracellular)
   Genes: BAS0070

12. chorismate:L-glutamine aminotransferase, EC 2.6.1.85
   chorismate(2-) + L-glutamine zwitterion <-> 4-amino-4-deoxychorismate(1-) + L-glutamate  (intracellular)
   Genes: BAS0068 or BAS0069

13. Tetrahydrofolyl-[Glu](n):L-glutamate gamma-ligase (ADP-forming), EC 6.3.2.17
   Tetrahydrofolyl-[Glu](n) + ATP + L-glutamate <-> Tetrahydrofolyl-[Glu](n) + ADP + phosphate  (intracellular)
   Genes: BAS4354

14. Tetrahydrofolate:L-glutamate gamma-ligase (ADP-forming), EC 6.3.2.17
   ATP + (6S)-5,6,7,8-tetrahydrofolate + L-glutamate <-> a tetrahydrofolate-glutamate + ADP + phosphate  (intracellular)
   Genes: BAS4354

15. GTP 8,9-lyase (cyclic pyranopterin monophosphate-forming), EC 4.1.99.18
   H2O + GTP <-> diphosphate(3-) + cyclic pyranopterin monophosphate hydrate  (intracellular)
   Genes: BAS1985 or BAS3363 or BAS4619 or BAS4621 or BAS4622

16. R09395
   cyclic pyranopterin monophosphate hydrate + 2 a sulfur acceptor <-> Molybdopterin  (intracellular)
   Genes: BAS1988 or BAS1989 or BAS3358 or BAS3359 or BAS4615 or BAS4616

17. 5,6,7,8-tetrahydrofolate:NADP+ oxidoreductase, EC 1.5.1.3
   2 H(+) + 2 NADPH + folate <-> 2 NADP(+) + (6S)-5,6,7,8-tetrahydrofolate  (intracellular)
   Genes: BAS2083

18. 7-aminomethyl-7-carbaguanine:NADP+ oxidoreductase, EC 1.7.1.13
   3 H(+) + 7-cyano-7-deazaguanine + 2 NADPH <-> 7-ammoniomethyl-7-deazaguanine + 2 NADP(+)  (intracellular)
   Genes: BAS1260

19. GTP 8,9-hydrolase, EC 3.5.4.16
   H(+) + H2O + GTP <-> Formamidopyrimidine nucleoside triphosphate  (intracellular)
   Genes: BAS1421

20. formamidopyrimidine nucleoside triphosphate amidohydrolase, EC 3.5.4.16
   H2O + Formamidopyrimidine nucleoside triphosphate <-> 2 H(+) + formate + triaminopyrimidine triphosphate  (intracellular)
   Genes: BAS1421

21. 2,5-Diaminopyrimidine nucleoside triphosphate mutase, EC 3.5.4.16
   H(+) + triaminopyrimidine triphosphate <-> 2,5-Diamino-6-(5'-triphosphoryl-3',4'-trihydroxy-2'-oxopentyl)- amino-4-oxopyrimidine  (intracellular)
   Genes: BAS1421

22. 2-Amino-4-hydroxy-6-(erythro-1,2,3-trihydroxypropyl) dihydropteridine triphosphate hydrolase, EC 3.5.4.16
   H(+) + H2O + 7,8-dihydroneopterin 3'-triphosphate(4-) <-> 2,5-Diamino-6-(5'-triphosphoryl-3',4'-trihydroxy-2'-oxopentyl)- amino-4-oxopyrimidine  (intracellular)
   Genes: BAS1421

23. 7-carboxy-7-carbaguanine:ammonia ligase (ADP-forming), EC 6.3.4.20
   H(+) + H2O + 7-cyano-7-deazaguanine + ADP + phosphate <-> NH4(+) + ATP + 7-carboxy-7-deazaguanine  (intracellular)
   Genes: BAS1257

24. 6-carboxy-5,6,7,8-tetrahydropterin ammonia-lyase, EC 4.3.99.3
   H(+) + 6-carboxy-5,6,7,8-tetrahydropterin <-> NH4(+) + 7-carboxy-7-deazaguanine  (intracellular)
   Genes: BAS1259

25. 2-Amino-4-hydroxy-6-(erythro-1,2,3-trihydroxypropyl) dihydropteridine triphosphate phosphohydrolase (alkaline optimum), EC 3.1.3.1
   3 H2O + 7,8-dihydroneopterin 3'-triphosphate(4-) <-> 2 H(+) + 3 phosphate + 7,8-dihydroneopterin  (intracellular)
   Genes: BAS2789 or BAS4244

26. 2-amino-4-hydroxy-6-(erythro-1,2,3-trihydroxypropyl) dihydropteridine triphosphate lyase, EC 4.2.3.12
   H(+) + triphosphate(4-) + 6-pyruvoyl-5,6,7,8-tetrahydropterin <-> H(+) + 7,8-dihydroneopterin 3'-triphosphate(4-)  (intracellular)
   Genes: BAS1258

27. 7,8-dihydroneopterin 3'-triphosphate acetaldehyde-lyase (6-carboxy-5,6,7,8-tetrahydropterin and triphosphate-forming), EC 4.1.2.50
   H(+) + H2O + 7,8-dihydroneopterin 3'-triphosphate(4-) <-> 2 H(+) + 6-carboxy-5,6,7,8-tetrahydropterin + triphosphate(4-) + acetaldehyde  (intracellular)
   Genes: BAS1258

Subsystem: Folate biosynthesis